Nitrogen metabolism in Desulfovibrio piezophilus (strain DSM 21447 / JCM 15486 / C1TLV30)
Subsystem of Path2Models BMID000000142056, a genome-scale metabolic model of Desulfovibrio piezophilus (strain DSM 21447 / JCM 15486 / C1TLV30). It holds 8 reactions and 15 genes.
The model assigns no subsystems; reactions are grouped by the KEGG pathway of their KEGG reaction, so a group may be only a fragment of its pathway. Arrows are two-way because the pipeline did not curate directions.

1. L-Glutamate:ammonia ligase (ADP-forming), EC 6.3.1.2
   H(+) + L-glutamine zwitterion + ADP + phosphate <=> NH4(+) + ATP + L-glutamate  (intracellular)
   Genes: BN4_11556 or BN4_12020
   KEGG R00253

2. L-Glutamate:NADP+ oxidoreductase (transaminating), EC 1.4.1.13
   H(+) + 2-oxoglutarate + L-glutamine zwitterion + NADPH <=> NADP(+) + 2 L-glutamate  (intracellular)
   Genes: BN4_10071 or BN4_11987 or BN4_20016 or BN4_10854 or BN4_12531 or BN4_12775 or BN4_12067 or BN4_12189 or BN4_12690
   KEGG R00114

3. L-glutamate:NAD+ oxidoreductase (transaminating), EC 1.4.1.14
   H(+) + NADH(2-) + 2-oxoglutarate + L-glutamine zwitterion <=> NAD(+) + 2 L-glutamate  (intracellular)
   Genes: BN4_10071 or BN4_11987 or BN4_20016 or BN4_10854 or BN4_12531 or BN4_12775 or BN4_12067 or BN4_12189 or BN4_12690
   KEGG R00093

4. L-glutamate:NAD+ oxidoreductase (deaminating), EC 1.4.1.2, 1.4.1.3, 1.4.1.4
   H2O + NAD(+) + L-glutamate <=> H(+) + NADH(2-) + NH4(+) + 2-oxoglutarate  (intracellular)
   Genes: BN4_10854 or BN4_10071 or BN4_11987 or BN4_12531 or BN4_12775 or BN4_20016
   KEGG R00243

5. L-Glutamate:NADP+ oxidoreductase (deaminating), EC 1.4.1.13, 1.4.1.2, 1.4.1.3, 1.4.1.4
   H2O + NADP(+) + L-glutamate <=> H(+) + NH4(+) + 2-oxoglutarate + NADPH  (intracellular)
   Genes: BN4_10071 or BN4_10854 or BN4_11987 or BN4_12531 or BN4_12775 or BN4_20016
   KEGG R00248

6. reduced ferredoxin:dinitrogen oxidoreductase (ATP-hydrolysing), EC 1.18.6.1
   8 H(+) + 8 reduced ferredoxin + 16 H2O + 16 ATP + dinitrogen <=> 2 NH4(+) + 8 oxidized ferredoxin + 16 ADP + 16 phosphate + H2  (intracellular)
   Genes: BN4_20068 or BN4_20071 or BN4_20072
   KEGG R05185

7. Reduced flavodoxin:dinitrogen oxidoreductase (ATP-hydrolysing), EC 1.19.6.1
   H2O + ATP + 6 a reduced flavodoxin + dinitrogen <=> 2 NH4(+) + 6 an oxidized flavodoxin + ADP + phosphate  (intracellular)
   Genes: BN4_20068 or BN4_20071 or BN4_20072
   KEGG R05186

8. carbonate hydro-lyase (carbon-dioxide-forming), EC 1.6.5.4, 4.2.1.1
   H(+) + bicarbonate <=> CO(2) + H2O  (intracellular)
   Genes: BN4_12261
   KEGG R00132, R10092

Genes: BN4_10071, BN4_11987, BN4_20016, BN4_10854, BN4_12531, BN4_12775, BN4_12067, BN4_12189, BN4_12690, BN4_11556, BN4_12020, BN4_20068, BN4_20071, BN4_20072, BN4_12261